One subsystem of ecModel (SysBioChalmers/EnzymeConstrained_humanModels), a genome-scale metabolic model of Homo sapiens: 63 reactions and 17 genes.

- homogentisate + NADPH + O2 -> CO2 + gentisate aldehyde + H+ + H2O + NADP+ in the cytosol. HMR 4702 (EC 4.1.1.-), no gene assigned.
- gentisate aldehyde [cytosol] + H2O [cytosol] + NAD+ [cytosol] + 9.2593e-06 prot_Q06278 [extracellular] -> 2,5-dihydroxybenzoate [cytosol] + 2 H+ [cytosol] + NADH [cytosol]. (No1), encoded by AOX1.
- gentisate aldehyde [cytosol] + H2O [cytosol] + O2 [cytosol] + 9.2593e-06 prot_Q06278 [extracellular] -> 2,5-dihydroxybenzoate [cytosol] + H+ [cytosol] + H2O2 [cytosol]. (No1), encoded by AOX1.
- dopamine + PAPS -> pmet_HMR_7689 in the cytosol. (arm), encoded by SULT1A1 or SULT1A4 or SULT1A3.
- pmet_HMR_7689 [cytosol] + 0.0015432 prot_P50225 [extracellular] -> dopamine-3-O-sulfate [cytosol] + H+ [cytosol] + PAP [cytosol]. (No1), encoded by SULT1A1.
- pmet_HMR_7689 [cytosol] + 0.0015432 prot_P0DMN0 [extracellular] -> dopamine-3-O-sulfate [cytosol] + H+ [cytosol] + PAP [cytosol]. (No2), encoded by SULT1A4.
- pmet_HMR_7689 [cytosol] + 0.0015432 prot_P0DMM9 [extracellular] -> dopamine-3-O-sulfate [cytosol] + H+ [cytosol] + PAP [cytosol]. (No3), encoded by SULT1A3.
- noradrenaline [cytosol] + PAPS [cytosol] + 0.0022401 prot_P0DMM9 [extracellular] -> H+ [cytosol] + norepinephrine sulfate [cytosol] + PAP [cytosol]. (No1), encoded by SULT1A3.
- PAPS + triiodothyronine -> pmet_HMR_8534 in the cytosol. (arm), encoded by SULT1A1 or SULT1A4 or SULT1A3.
- 0.0022401 prot_P50225 [extracellular] + pmet_HMR_8534 [cytosol] -> 3,5,3-triiodothyronine-4-sulfate [cytosol] + H+ [cytosol] + PAP [cytosol]. (No1), encoded by SULT1A1.
- 0.0022401 prot_P0DMN0 [extracellular] + pmet_HMR_8534 [cytosol] -> 3,5,3-triiodothyronine-4-sulfate [cytosol] + H+ [cytosol] + PAP [cytosol]. (No2), encoded by SULT1A4.
- 0.0022401 prot_P0DMM9 [extracellular] + pmet_HMR_8534 [cytosol] -> 3,5,3-triiodothyronine-4-sulfate [cytosol] + H+ [cytosol] + PAP [cytosol]. (No3), encoded by SULT1A3.
- PAPS + tyramine -> pmet_HMR_8535 in the cytosol. (arm), encoded by SULT1A1 or SULT1A4 or SULT1A3.
- 0.0022401 prot_P50225 [extracellular] + pmet_HMR_8535 [cytosol] -> H+ [cytosol] + PAP [cytosol] + tyramine-O-sulfate [cytosol]. (No1), encoded by SULT1A1.
- 0.0022401 prot_P0DMN0 [extracellular] + pmet_HMR_8535 [cytosol] -> H+ [cytosol] + PAP [cytosol] + tyramine-O-sulfate [cytosol]. (No2), encoded by SULT1A4.
- 0.0022401 prot_P0DMM9 [extracellular] + pmet_HMR_8535 [cytosol] -> H+ [cytosol] + PAP [cytosol] + tyramine-O-sulfate [cytosol]. (No3), encoded by SULT1A3.
- dopamine + PAPS -> pmet_DOPASULT4 in the cytosol. Dopamine 4-O-Sulfotransferase (arm), encoded by SULT1A1 or SULT1A3.
- 0.0015432 prot_P50225 [extracellular] + pmet_DOPASULT4 [cytosol] -> H+ [cytosol] + PAP [cytosol] + Dopamine 4-O-Sulphate [cytosol]. Dopamine 4-O-Sulfotransferase (No1), encoded by SULT1A1.
- 0.0015432 prot_P0DMM9 [extracellular] + pmet_DOPASULT4 [cytosol] -> H+ [cytosol] + PAP [cytosol] + Dopamine 4-O-Sulphate [cytosol]. Dopamine 4-O-Sulfotransferase (No2), encoded by SULT1A3.
- dopamine + UDP-glucuronate -> pmet_UDPG4DOPA in the cytosol. Dopamine 4-O-Glucuronidation (arm), encoded by (CHPF and CHSY1) or CSGALNACT1 or CSGALNACT2.
- 0.002451 prot_Q8IZ52 [extracellular] + 0.002451 prot_Q86X52 [extracellular] + pmet_UDPG4DOPA [cytosol] -> H+ [cytosol] + UDP [cytosol] + Dopamine-4-O-Glucuronide [cytosol]. Dopamine 4-O-Glucuronidation (No1), encoded by CHPF and CHSY1.
- 5.0875e-08 prot_Q8TDX6 [extracellular] + pmet_UDPG4DOPA [cytosol] -> H+ [cytosol] + UDP [cytosol] + Dopamine-4-O-Glucuronide [cytosol]. Dopamine 4-O-Glucuronidation (No2), encoded by CSGALNACT1.
- 5.0875e-08 prot_Q8N6G5 [extracellular] + pmet_UDPG4DOPA [cytosol] -> H+ [cytosol] + UDP [cytosol] + Dopamine-4-O-Glucuronide [cytosol]. Dopamine 4-O-Glucuronidation (No3), encoded by CSGALNACT2.
- dopamine + UDP-glucuronate -> pmet_UDPG3DOPA in the cytosol. Dopamine 3-O-Glucuronidation (arm), encoded by (CHPF and CHSY1) or CSGALNACT1 or CSGALNACT2.
- 0.002451 prot_Q8IZ52 [extracellular] + 0.002451 prot_Q86X52 [extracellular] + pmet_UDPG3DOPA [cytosol] -> H+ [cytosol] + UDP [cytosol] + Dopamine-3-O-Glucuronide [cytosol]. Dopamine 3-O-Glucuronidation (No1), encoded by CHPF and CHSY1.
- 5.0875e-08 prot_Q8TDX6 [extracellular] + pmet_UDPG3DOPA [cytosol] -> H+ [cytosol] + UDP [cytosol] + Dopamine-3-O-Glucuronide [cytosol]. Dopamine 3-O-Glucuronidation (No2), encoded by CSGALNACT1.
- 5.0875e-08 prot_Q8N6G5 [extracellular] + pmet_UDPG3DOPA [cytosol] -> H+ [cytosol] + UDP [cytosol] + Dopamine-3-O-Glucuronide [cytosol]. Dopamine 3-O-Glucuronidation (No3), encoded by CSGALNACT2.
- 3,4-dihydroxyphenylacetaldehyde [cytosol] + H+ [cytosol] + NADPH [cytosol] + 4.2735e-05 prot_P14550 [extracellular] -> NADP+ [cytosol] + 3,4-Dihydroxyphenylethanol [cytosol]. 3, 4-Dihydroxyphenylethanol:NADP+ Reductase (No1), encoded by AKR1A1.
- H+ + L-dopachrome + NADH -> 2-carboxy-2,3-dihydro-5,6-dihydroxyindole + NAD+ in the cytosol. RE3198, no gene assigned.
- 2-carboxy-2,3-dihydro-5,6-dihydroxyindole + NAD+ -> H+ + L-dopachrome + NADH in the cytosol. RE3198C (reversible), no gene assigned.
- leukoaminochrome + O2 -> H2O2 + 2,3-Dihydro-1H-Indole-5,6-Dione in the cytosol. Leukoaminochrome Autoxidation, no gene assigned.
- H+ [cytosol] + NADPH [cytosol] + 2,3-Dihydro-1H-Indole-5,6-Dione [cytosol] + 5.2709e-06 prot_P15559 [extracellular] -> leukoaminochrome [cytosol] + NADP+ [cytosol]. Dt-Diaphorase: NADP Quinone Oxireductase (No1), encoded by NQO1.
- H+ [cytosol] + NADH [cytosol] + 2,3-Dihydro-1H-Indole-5,6-Dione [cytosol] + 1.4468e-06 prot_P15559 [extracellular] -> leukoaminochrome [cytosol] + NAD+ [cytosol]. Dt-Diaphorase: NAD Quinone Oxireductase (No1), encoded by NQO1.
- GSH [cytosol] + 2,3-Dihydro-1H-Indole-5,6-Dione [cytosol] + 2.0276e-07 prot_P28161 [extracellular] -> 4-S-Glutathionyl-5,6-Dihydroxyindoline [cytosol]. 2, 3-Dihydro-1H-Indole-5, 6-Dione Glutathione Conjugation (No1), encoded by GSTM2.
- 4-S-Glutathionyl-5,6-Dihydroxyindoline [cytosol] + 2.8935e-08 prot_P28161 [extracellular] -> GSH [cytosol] + 2,3-Dihydro-1H-Indole-5,6-Dione [cytosol]. 2, 3-Dihydro-1H-Indole-5, 6-Dione Glutathione Conjugation (reversible) (No1), encoded by GSTM2.
- formaldehyde [cytosol] + GSH [cytosol] + 0.0021872 prot_P35914 [extracellular] -> hydroxymethylglutathione [cytosol]. (No1), encoded by HMGCL.
- hydroxymethylglutathione [cytosol] + 0.0021872 prot_P35914 [extracellular] -> formaldehyde [cytosol] + GSH [cytosol]. (reversible) (No1), encoded by HMGCL.
- formaldehyde + GSH + NAD+ -> pmet_HMR_8530 in the cytosol. (arm), encoded by ADHFE1 or ADH5.
- 0.0064977 prot_Q8IWW8 [extracellular] + pmet_HMR_8530 [cytosol] -> formylglutathione [cytosol] + H+ [cytosol] + NADH [cytosol]. (No1), encoded by ADHFE1.
- formylglutathione + H+ + NADH -> pmet_HMR_8530_REV in the cytosol. (reversible) (arm), encoded by ADHFE1 or ADH5.
- 0.0064977 prot_Q8IWW8 [extracellular] + pmet_HMR_8530_REV [cytosol] -> formaldehyde [cytosol] + GSH [cytosol] + NAD+ [cytosol]. (reversible) (No1), encoded by ADHFE1.
- 5.4466e-07 prot_P11766 [extracellular] + pmet_HMR_8530_REV [cytosol] -> formaldehyde [cytosol] + GSH [cytosol] + NAD+ [cytosol]. (reversible) (No2), encoded by ADH5.
- 1.5288e-07 prot_P11766 [extracellular] + pmet_HMR_8530 [cytosol] -> formylglutathione [cytosol] + H+ [cytosol] + NADH [cytosol]. (No2), encoded by ADH5.
- H2O + NAD+ + phenylacetaldehyde -> pmet_HMR_4683 in the cytosol. (arm), encoded by ALDH3B1 or ALDH1A3.
- 6.132e-06 prot_P43353 [extracellular] + pmet_HMR_4683 [cytosol] -> 2 H+ [cytosol] + NADH [cytosol] + phenylacetate [cytosol]. (No1), encoded by ALDH3B1.
- 2 H+ + NADPH + phenylacetate -> pmet_HMR_4686 in the cytosol. (arm), encoded by ALDH3B1 or ALDH1A3.
- 5.2411e-06 prot_P43353 [extracellular] + pmet_HMR_4686 [cytosol] -> H2O [cytosol] + NADP+ [cytosol] + phenylacetaldehyde [cytosol]. (No1), encoded by ALDH3B1.
- H2O + NADP+ + phenylacetaldehyde -> pmet_HMR_4686_REV in the cytosol. (reversible) (arm), encoded by ALDH3B1 or ALDH1A3.
- 7.1592e-06 prot_P43353 [extracellular] + pmet_HMR_4686_REV [cytosol] -> 2 H+ [cytosol] + NADPH [cytosol] + phenylacetate [cytosol]. (reversible) (No1), encoded by ALDH3B1.
- 7.1592e-06 prot_P47895 [extracellular] + pmet_HMR_4686_REV [cytosol] -> 2 H+ [cytosol] + NADPH [cytosol] + phenylacetate [cytosol]. (reversible) (No2), encoded by ALDH1A3.
- 5.2411e-06 prot_P47895 [extracellular] + pmet_HMR_4686 [cytosol] -> H2O [cytosol] + NADP+ [cytosol] + phenylacetaldehyde [cytosol]. (No2), encoded by ALDH1A3.
- 6.132e-06 prot_P47895 [extracellular] + pmet_HMR_4683 [cytosol] -> 2 H+ [cytosol] + NADH [cytosol] + phenylacetate [cytosol]. (No2), encoded by ALDH1A3.
- H2O + NAD+ + phenylacetaldehyde -> pmet_HMR_4685 in the mitochondria. (arm), encoded by ALDH3B1 or ALDH1A3.
- 6.132e-06 prot_P43353 [extracellular] + pmet_HMR_4685 [mitochondria] -> 2 H+ [mitochondria] + NADH [mitochondria] + phenylacetate [mitochondria]. (No1), encoded by ALDH3B1.
- 2 H+ + NADPH + phenylacetate -> pmet_HMR_4687 in the mitochondria. (arm), encoded by ALDH3B1 or ALDH1A3.
- 5.2411e-06 prot_P43353 [extracellular] + pmet_HMR_4687 [mitochondria] -> H2O [mitochondria] + NADP+ [mitochondria] + phenylacetaldehyde [mitochondria]. (No1), encoded by ALDH3B1.
- H2O + NADP+ + phenylacetaldehyde -> pmet_HMR_4687_REV in the mitochondria. (reversible) (arm), encoded by ALDH3B1 or ALDH1A3.
- 7.1592e-06 prot_P43353 [extracellular] + pmet_HMR_4687_REV [mitochondria] -> 2 H+ [mitochondria] + NADPH [mitochondria] + phenylacetate [mitochondria]. (reversible) (No1), encoded by ALDH3B1.
- 7.1592e-06 prot_P47895 [extracellular] + pmet_HMR_4687_REV [mitochondria] -> 2 H+ [mitochondria] + NADPH [mitochondria] + phenylacetate [mitochondria]. (reversible) (No2), encoded by ALDH1A3.
- 5.2411e-06 prot_P47895 [extracellular] + pmet_HMR_4687 [mitochondria] -> H2O [mitochondria] + NADP+ [mitochondria] + phenylacetaldehyde [mitochondria]. (No2), encoded by ALDH1A3.
- 6.132e-06 prot_P47895 [extracellular] + pmet_HMR_4685 [mitochondria] -> 2 H+ [mitochondria] + NADH [mitochondria] + phenylacetate [mitochondria]. (No2), encoded by ALDH1A3.
- 3-O-methyldopa [cytosol] + AKG [cytosol] + 2.4719e-06 prot_Q8TD30 [extracellular] -> glutamate [cytosol] + Vanilpyruvic Acid [cytosol]. Formation of Vanilpyruvic Acid from Vanilalanine (No1), encoded by GPT2.
- glutamate [cytosol] + Vanilpyruvic Acid [cytosol] + 2.4719e-06 prot_Q8TD30 [extracellular] -> 3-O-methyldopa [cytosol] + AKG [cytosol]. Formation of Vanilpyruvic Acid from Vanilalanine (reversible) (No1), encoded by GPT2.

Genes: HMGCL, ALDH3B1, ALDH1A3, AOX1, SULT1A1, SULT1A4, SULT1A3, ADHFE1, ADH5, GPT2, CHPF, CHSY1, CSGALNACT1, CSGALNACT2, AKR1A1, NQO1, GSTM2

Subsystem: Tyrosine metabolism